One subsystem of AGORA2 Staphylococcus aureus M1462, a genome-scale metabolic model of Staphylococcus aureus M1462, version 2.01: 191 reactions and 151 genes (part 2 of 2).

reaction | equation | compartment | EC | gene rule | PMID
Glycyl-L-tyrosine transport via ABC system | ATP [cytosol] + Glycyl-L-tyrosine [extracellular space] + H2O [cytosol] → ADP [cytosol] + Glycyl-L-tyrosine [cytosol] + H+ [cytosol] + phosphate [cytosol] | several | - | (U99_RS08620 or U99_RS08600) or (U99_RS08630 or U99_RS08590) or (U99_RS08595 or U99_RS08615) or U99_RS16325 or (U99_RS08610 or U99_RS08605 or U99_RS04940) | -
Glycine Reversible Transport via Proton Symport | Glycine [extracellular space] + H+ [extracellular space] ⇌ Glycine [cytosol] + H+ [cytosol] | several | - | 1158495.3.1718_7.peg or 1158495.3.2383_7.peg | -
H2O Transport via Diffusion | H2O [extracellular space] ⇌ H2O [cytosol] | several | - | - | -
h2s transport (diffusion) | Hydrogen sulfide [extracellular space] ⇌ Hydrogen sulfide [cytosol] | several | - | - | -
Heme transport via ABC system | ATP [cytosol] + H2O [cytosol] + Protoheme [extracellular space] → ADP [cytosol] + H+ [cytosol] + Protoheme [cytosol] + phosphate [cytosol] | several | 3.6.3.41 | U99_RS14875 and U99_RS14880 and (U99_RS08855 or U99_RS04365 or U99_RS14885) | -
Mercury (Hg+2) ABC transporter | ATP [cytosol] + H2O [cytosol] + Hg2+ [cytosol] → ADP [cytosol] + H+ [cytosol] + Hg2+ [extracellular space] + phosphate [cytosol] | several | - | U99_RS16780 | -
Transport of L-Histidine by Y+ Transporter | L-histidine [cytosol] ⇌ L-histidine [extracellular space] | several | - | 1158495.3.2259_16.peg | -
Hydroxymethylpyrimidine transport via ABC | 4-Amino-5-hydroxymethyl-2-methylpyrimidine [extracellular space] + ATP [cytosol] + H2O [cytosol] → 4-Amino-5-hydroxymethyl-2-methylpyrimidine [cytosol] + ADP [cytosol] + H+ [cytosol] + phosphate [cytosol] | several | - | 1158495.3.971_29.peg | -
L-isoleucine reversible transport via proton symport | H+ [extracellular space] + L-isoleucine [extracellular space] ⇌ H+ [cytosol] + L-isoleucine [cytosol] | several | - | U99_RS04720 or U99_RS05310 or U99_RS09990 | -
Transport of L-Isoleucine  via Sodium Symport | L-isoleucine [extracellular space] + Sodium [extracellular space] → L-isoleucine [cytosol] + Sodium [cytosol] | several | - | 1158495.3.105_27.peg or 1158495.3.225_27.peg | -
Inosine Transport in via Proton Symport, Reversible | H+ [extracellular space] + Inosine [extracellular space] ⇌ H+ [cytosol] + Inosine [cytosol] | several | - | U99_RS06575 | -
Lactose transport via PEP:Pyr PTS | Lactose [extracellular space] + Phosphoenolpyruvate [cytosol] → Lactose 6-phosphate [cytosol] + Pyruvate [cytosol] | several | 2.8.3.1 | U99_RS14970 or U99_RS14975 or U99_RS14970 | -
L-leucine reversible transport via proton symport | H+ [extracellular space] + L-leucine [extracellular space] ⇌ H+ [cytosol] + L-leucine [cytosol] | several | - | U99_RS05310 or U99_RS09990 or U99_RS04720 | -
Transport of L-Leucine via Sodium Symport | L-leucine [extracellular space] + Sodium [extracellular space] → L-leucine [cytosol] + Sodium [cytosol] | several | - | 1158495.3.105_27.peg or 1158495.3.225_27.peg | -
L-lysine transport out via proton antiport (cytoplasm to extracellular) | H+ [extracellular space] + L-lysine [cytosol] → H+ [cytosol] + L-lysine [extracellular space] | several | - | U99_RS08010 | -
L-Lactate Reversible Transport via Proton Symport | H+ [extracellular space] + L-lactate [extracellular space] ⇌ H+ [cytosol] + L-lactate [cytosol] | several | - | U99_RS04340 or U99_RS15835 | -
na1[c]/malate symporter | L-malate [extracellular space] + Sodium [extracellular space] ⇌ L-malate [cytosol] + Sodium [cytosol] | several | - | U99_RS17440 | -
L-malate reversible transport via proton symport | H+ [extracellular space] + L-malate [extracellular space] ⇌ H+ [cytosol] + L-malate [cytosol] | several | - | U99_RS17440 | -
maltohexaose transport via ABC system | ATP [cytosol] + H2O [cytosol] + Maltohexaose [extracellular space] → ADP [cytosol] + H+ [cytosol] + Maltohexaose [cytosol] + phosphate [cytosol] | several | - | U99_RS04835 or U99_RS04840 or U99_RS04825 or U99_RS04830 | -
Maltotriose transport via ABC system | ATP [cytosol] + H2O [cytosol] + maltotriose [extracellular space] → ADP [cytosol] + H+ [cytosol] + maltotriose [cytosol] + phosphate [cytosol] | several | 3.6.3 | U99_RS04835 and U99_RS04830 and U99_RS04825 and U99_RS04840 | -
maltose transport via ABC system | ATP [cytosol] + H2O [cytosol] + Maltose [extracellular space] → ADP [cytosol] + H+ [cytosol] + Maltose [cytosol] + phosphate [cytosol] | several | 3.6.3.19 | U99_RS04825 or U99_RS04825 or (U99_RS04830 and U99_RS04835 and U99_RS04840) | -
maltose transport via PEP:Pyr PTS | Maltose [extracellular space] + Phosphoenolpyruvate [cytosol] → Maltose 6-phosphate [cytosol] + Pyruvate [cytosol] | several | - | U99_RS09080 and U99_RS04965 and unknown gene and U99_RS04965 | -
Mannose-6-phosphate transport via phosphate antiport | D-Mannose 6-phosphate [extracellular space] + 2 phosphate [cytosol] → D-Mannose 6-phosphate [cytosol] + 2 phosphate [extracellular space] | several | - | U99_RS04865 | -
mannose transport via ABC transporter | ATP [cytosol] + H2O [cytosol] + D-Mannose [extracellular space] → ADP [cytosol] + H+ [cytosol] + D-Mannose [cytosol] + phosphate [cytosol] | several | - | - | -
D-mannose transport via PEP:Pyr PTS | D-Mannose [extracellular space] + Phosphoenolpyruvate [cytosol] → D-Mannose 6-phosphate [cytosol] + Pyruvate [cytosol] | several | - | U99_RS17180 and unknown gene and U99_RS17180 and U99_RS17180 and U99_RS09080 | -
L-methionyl-L-alanine transport via ABC system | ATP [cytosol] + H2O [cytosol] + L-methionyl-L-alanine [extracellular space] → ADP [cytosol] + H+ [cytosol] + L-methionyl-L-alanine [cytosol] + phosphate [cytosol] | several | - | (U99_RS08620 or U99_RS08600) or (U99_RS08630 or U99_RS08590) or (U99_RS08595 or U99_RS08615) or U99_RS16325 or (U99_RS08610 or U99_RS04940 or U99_RS08605) | -
D-methionine transport via ABC system | ATP [cytosol] + H2O [cytosol] + D-Methionine [extracellular space] → ADP [cytosol] + H+ [cytosol] + D-Methionine [cytosol] + phosphate [cytosol] | several | - | unknown gene and (U99_RS08080 or U99_RS06125) and (U99_RS08075 or U99_RS06120) | -
L-methionine S-oxide transport via ABC system | ATP [cytosol] + H2O [cytosol] + L-Methionine Sulfoxide [extracellular space] → ADP [cytosol] + H+ [cytosol] + L-Methionine Sulfoxide [cytosol] + phosphate [cytosol] | several | - | (U99_RS06120 or U99_RS08075) and unknown gene and (U99_RS06125 or U99_RS08080) | -
L-methionine R-oxide transport via ABC system | ATP [cytosol] + H2O [cytosol] + L-methionine-R-sulfoxide [extracellular space] → ADP [cytosol] + H+ [cytosol] + L-methionine-R-sulfoxide [cytosol] + phosphate [cytosol] | several | - | (U99_RS08075 or U99_RS06120) and (U99_RS08080 or U99_RS06125) and unknown gene | -
L-methionine transport via ABC system | ATP [cytosol] + H2O [cytosol] + L-methionine [extracellular space] → ADP [cytosol] + H+ [cytosol] + L-methionine [cytosol] + phosphate [cytosol] | several | - | 1158495.3.2630_28.peg or 1158495.3.2631_27.peg or 1158495.3.2632_26.peg or 1158495.3.392_23.peg or 1158495.3.394_25.peg or 1158495.3.775_23.peg or 1158495.3.777_25.peg | -
L-methionine reversible transport via proton symport | H+ [extracellular space] + L-methionine [extracellular space] ⇌ H+ [cytosol] + L-methionine [cytosol] | several | - | 1158495.3.2269.peg | -
Menaquinone Secretion/ Uptake (Menaquinone 8) | Menaquinone 8 [cytosol] ⇌ Menaquinone 8 [extracellular space] | several | - | - | -
mannitol transport via PEP:Pyr PTS | D-Mannitol [extracellular space] + Phosphoenolpyruvate [cytosol] → D-Mannitol 1-phosphate [cytosol] + Pyruvate [cytosol] | several | - | unknown gene and U99_RS14735 and U99_RS14745 and U99_RS09080 and U99_RS14735 | -
manganese transport via ABC system | ATP [cytosol] + H2O [cytosol] + Mn2+ [extracellular space] → ADP [cytosol] + H+ [cytosol] + Mn2+ [cytosol] + phosphate [cytosol] | several | 3.6.3.35 | unknown gene and U99_RS07165 and U99_RS07160 and U99_RS07170 | -
manganese transport in via proton symport | H+ [extracellular space] + Mn2+ [extracellular space] → H+ [cytosol] + Mn2+ [cytosol] | several | - | U99_RS09185 | -
Menaquinone 7 secretion | Menaquinone 7 [cytosol] → Menaquinone 7 [extracellular space] | several | - | - | -
Nicotinic acid transport by proton symport reversible | H+ [cytosol] + Nicotinate [cytosol] ⇌ H+ [extracellular space] + Nicotinate [extracellular space] | several | - | - | -
sodium transport out via proton antiport | H+ [extracellular space] + Sodium [cytosol] → H+ [cytosol] + Sodium [extracellular space] | several | - | (U99_RS07155 or U99_RS16190 or U99_RS08695) or ((U99_RS16190 or U99_RS08695 or U99_RS07155) and U99_RS15500) | -
Nicotinamide transport by proton symport reversible | H+ [cytosol] + Nicotinamide [cytosol] ⇌ H+ [extracellular space] + Nicotinamide [extracellular space] | several | - | - | -
Transport of Ammonium ion | Ammonium [extracellular space] ⇌ Ammonium [cytosol] | several | 3.2.1.18 | - | -
nickel transport via ABC system | ATP [cytosol] + H2O [cytosol] + nickel [extracellular space] → ADP [cytosol] + H+ [cytosol] + nickel [cytosol] + phosphate [cytosol] | several | 3.6.3.24 | U99_RS17455 | -
nitrate transport in via proton symport | H+ [extracellular space] + Nitrate [extracellular space] → H+ [cytosol] + Nitrate [cytosol] | several | - | U99_RS15935 | -
nitrate transport in via nitrite antiport | Nitrite [cytosol] + Nitrate [extracellular space] → Nitrite [extracellular space] + Nitrate [cytosol] | several | - | 1158495.3.2332_9.peg | -
O2 transport in via diffusion | O2 [extracellular space] → O2 [cytosol] | several | - | - | -
Lead (Pb+2) ABC transporter | ATP [cytosol] + H2O [cytosol] + Lead [cytosol] → ADP [cytosol] + H+ [cytosol] + Lead [extracellular space] + phosphate [cytosol] | several | - | U99_RS16780 | -
pimelate transport via diffusion, reversible | Pimelate [extracellular space] ⇌ Pimelate [cytosol] | several | - | - | -
phosphate transport via ABC system | ATP [cytosol] + H2O [cytosol] + phosphate [extracellular space] → ADP [cytosol] + H+ [cytosol] + 2 phosphate [cytosol] | several | 3.6.3.27 | U99_RS10100 and U99_RS10105 and U99_RS10090 and U99_RS10095 | -
PIt6b irreversible | H+ [extracellular space] + phosphate [extracellular space] → H+ [cytosol] + phosphate [cytosol] | several | - | U99_RS07320 | -
PIt7ir | 3 Sodium [extracellular space] + phosphate [extracellular space] → 3 Sodium [cytosol] + phosphate [cytosol] | several | - | U99_RS04315 | -
Pantothenate sodium symporter | Sodium [extracellular space] + (R)-Pantothenate [extracellular space] → Sodium [cytosol] + (R)-Pantothenate [cytosol] | several | - | 1158495.3.1923_1.peg | -
Diphosphate export via proton symport | H+ [cytosol] + Diphosphate [cytosol] → H+ [extracellular space] + Diphosphate [extracellular space] | several | - | U99_RS07320 | -
Transport of Proline via Pat4 | L-proline [extracellular space] ⇌ L-proline [cytosol] | several | - | U99_RS06835 | -
L proline transport in via proton symport | H+ [extracellular space] + L-proline [extracellular space] → H+ [cytosol] + L-proline [cytosol] | several | - | U99_RS06835 | -
Na+/Proline-L Symporter | Sodium [extracellular space] + L-proline [extracellular space] → Sodium [cytosol] + L-proline [cytosol] | several | - | U99_RS13875 | -
Putrescine-ABC transport | ATP [cytosol] + H2O [cytosol] + Putrescine [extracellular space] → ADP [cytosol] + H+ [cytosol] + phosphate [cytosol] + Putrescine [cytosol] | several | 3.6.3.31 | U99_RS09165 and unknown gene and U99_RS09155 and U99_RS09160 and unknown genes and U99_RS09170 | -
riboflavin transport in via proton symport reversible | H+ [extracellular space] + Riboflavin [extracellular space] ⇌ H+ [cytosol] + Riboflavin [cytosol] | several | - | U99_RS09615 | -
salicin transport via PEP:Pyr PTS | Phosphoenolpyruvate [cytosol] + Salicin [extracellular space] → Pyruvate [cytosol] + Salicin 6-phosphate [cytosol] | several | - | unknown gene and U99_RS09080 and unknown genes | -
D sorbitol transport via PEPPyr PTS | Phosphoenolpyruvate [cytosol] + D-glucitol [extracellular space] → Pyruvate [cytosol] + D-Sorbitol 6-phosphate [cytosol] | several | - | unknown genes and U99_RS09080 and unknown gene | -
L-serine reversible transport via proton symport | H+ [extracellular space] + L-serine [extracellular space] ⇌ H+ [cytosol] + L-serine [cytosol] | several | - | U99_RS12670 or U99_RS16185 | -
Siroheme transport via ABC system | ATP [cytosol] + H2O [cytosol] + Siroheme [extracellular space] → ADP [cytosol] + H+ [cytosol] + phosphate [cytosol] + Siroheme [cytosol] | several | - | - | -
sulfate transport in via proton symport | H+ [extracellular space] + sulfate [extracellular space] ⇌ H+ [cytosol] + sulfate [cytosol] | several | - | U99_RS18005 or U99_RS17910 | -
spermidine transport via ABC system | ATP [cytosol] + H2O [cytosol] + Spermidine [extracellular space] → ADP [cytosol] + H+ [cytosol] + phosphate [cytosol] + Spermidine [cytosol] | several | 3.6.3.31 | U99_RS09160 and U99_RS09155 and unknown gene and U99_RS09165 and U99_RS09170 and unknown genes | -
succinate transport via proton symport | H+ [extracellular space] + Succinate [extracellular space] ⇌ H+ [cytosol] + Succinate [cytosol] | several | - | - | -
sucrose transport via PEP:Pyr PTS | Phosphoenolpyruvate [cytosol] + Sucrose [extracellular space] → Pyruvate [cytosol] + Sucrose 6-phosphate [cytosol] | several | 2.7.1.69 | unknown gene and U99_RS15890 and U99_RS09080 and U99_RS15890 | -
Thymidine Transport in via Proton Symport Reversible | H+ [extracellular space] + Thymidine [extracellular space] ⇌ H+ [cytosol] + Thymidine [cytosol] | several | - | U99_RS06575 | -
Thymidine Transport in via Sodium Symport | Sodium [extracellular space] + Thymidine [extracellular space] → Sodium [cytosol] + Thymidine [cytosol] | several | - | U99_RS05345 | -
thiamine transport via ABC system | ATP [cytosol] + H2O [cytosol] + Thiamin [extracellular space] → ADP [cytosol] + H+ [cytosol] + phosphate [cytosol] + Thiamin [cytosol] | several | - | - | -
Thiamine Transprot (Passive - Red Blood Cell) | Thiamin [extracellular space] ⇌ Thiamin [cytosol] | several | - | - | -
Trimethylamine N-oxide transport via proton symport, reversible | H+ [extracellular space] + Trimethylamine N-oxide [extracellular space] ⇌ H+ [cytosol] + Trimethylamine N-oxide [cytosol] | several | - | - | -
Trimethylamine transport via proton symport, reversible | H+ [extracellular space] + trimethylamine [extracellular space] ⇌ H+ [cytosol] + trimethylamine [cytosol] | several | - | - | -
trehalose transport via PEP:Pyr PTS | Phosphoenolpyruvate [cytosol] + Trehalose [extracellular space] → Pyruvate [cytosol] + alpha,alpha-Trehalose 6-phosphate [cytosol] | several | 2.7.1.69 | unknown gene and U99_RS06180 and U99_RS06180 and U99_RS09080 | -
uracil transport in via proton symport | H+ [extracellular space] + uracil [extracellular space] → H+ [cytosol] + uracil [cytosol] | several | - | U99_RS11045 | -
Urea Transport via Facilitate Diffusion | Urea [extracellular space] ⇌ Urea [cytosol] | several | - | U99_RS15435 | -
Uridine Transport in via Proton Symport Reversible | H+ [extracellular space] + Uridine [extracellular space] ⇌ H+ [cytosol] + Uridine [cytosol] | several | - | U99_RS06575 | -
Uridine Transport in via Sodium Symport | Sodium [extracellular space] + Uridine [extracellular space] → Sodium [cytosol] + Uridine [cytosol] | several | - | U99_RS05345 | -
L-valine reversible transport via proton symport | H+ [extracellular space] + L-valine [extracellular space] ⇌ H+ [cytosol] + L-valine [cytosol] | several | - | U99_RS09990 or U99_RS05310 or U99_RS04720 | -
L-Valine Transport in via Sodium Symport | Sodium [extracellular space] + L-valine [extracellular space] → Sodium [cytosol] + L-valine [cytosol] | several | - | 1158495.3.105_27.peg or 1158495.3.225_27.peg | -
xanthine transport in via proton symport | H+ [extracellular space] + Xanthine [extracellular space] → H+ [cytosol] + Xanthine [cytosol] | several | - | 1158495.3.321.peg | -
zinc transport via ABC system | ATP [cytosol] + H2O [cytosol] + Zinc [extracellular space] → ADP [cytosol] + H+ [cytosol] + phosphate [cytosol] + Zinc [cytosol] | several | 3.6.3.5 | U99_RS12035 and unknown gene and U99_RS12030 | -
Major Facilitator (Mfs) Tcdb:2.A.18.6.3 | L-glutamate [extracellular space] + Sodium [extracellular space] → L-glutamate [cytosol] + Sodium [cytosol] | several | - | U99_RS15720 | -
Free Diffusion | formaldehyde [extracellular space] ⇌ formaldehyde [cytosol] | several | - | - | -
Major Facilitator(MFS) TCDB:2.A.1.14.6 | Chloride [extracellular space] ⇌ Chloride [cytosol] | several | - | - | -
7-Aminoclonazepam transport, reversible, hypothetical reaction | 7-Aminoclonazepam [extracellular space] ⇌ 7-Aminoclonazepam [cytosol] | several | - | - | -
7-Amino Nitrozepam transport, reversible, hypothetical reaction | 7-Amino Nitrozepam [extracellular space] ⇌ 7-Amino Nitrozepam [cytosol] | several | - | - | -
Chloramphenicol transport, reversible, hypothetical reaction | Chloramphenicol [extracellular space] ⇌ Chloramphenicol [cytosol] | several | - | - | -
Clonazepam transport, reversible, hypothetical reaction | Clonazepam [extracellular space] ⇌ Clonazepam [cytosol] | several | - | - | -
Nitrosochloramphenicol transport, reversible, hypothetical reaction | Nitrosochloramphenicol [extracellular space] ⇌ Nitrosochloramphenicol [cytosol] | several | - | - | -
Nitrazepam transport, reversible, hypothetical reaction | Nitrazepam, Benzalin, Neozepam [extracellular space] ⇌ Nitrazepam, Benzalin, Neozepam [cytosol] | several | - | - | -
Adenosylcobalamin transport via ABC system | Adenosylcobalamin [extracellular space] + ATP [cytosol] + H2O [cytosol] → Adenosylcobalamin [cytosol] + ADP [cytosol] + H+ [cytosol] + phosphate [cytosol] | several | - | 1158495.3.2117_55.peg or 1158495.3.575_55.peg | -
Release of B12 by SIMPle Diffusion | Adenosylcobalamin [cytosol] → Adenosylcobalamin [extracellular space] | several | - | - | -
Cob(1)alamin transport via ABC system | ATP [cytosol] + Cob(I)alamin [extracellular space] + H2O [cytosol] → ADP [cytosol] + Cob(I)alamin [cytosol] + H+ [cytosol] + phosphate [cytosol] | several | 3.6.3.33 | - | -
Cobalamin secretion | Cob(I)alamin [cytosol] → Cob(I)alamin [extracellular space] | several | - | - | -
Copper transport via ABC system | ATP [cytosol] + Cu2+ [extracellular space] + H2O [cytosol] → ADP [cytosol] + Cu2+ [cytosol] + H+ [cytosol] + phosphate [cytosol] | several | 3.6.3.4 | U99_RS16780 | -
Copper export via ATPase | ATP [cytosol] + Cu2+ [cytosol] + H2O [cytosol] → ADP [cytosol] + Cu2+ [extracellular space] + H+ [cytosol] + phosphate [cytosol] | several | 3.6.3, 3.6.3.4 | U99_RS16780 | -
H+/K+ Gastric/Non-Gastric P-ATPase And ABC ATPase | ATP [cytosol] + H2O [cytosol] + potassium [extracellular space] → ADP [cytosol] + H+ [extracellular space] + potassium [cytosol] + phosphate [cytosol] | several | 3.6.3.10, 3.6.3.12 | U99_RS14360 or U99_RS14365 or U99_RS14355 | -
potassium transport via uniport reversible (facilitated diffusion) | potassium [extracellular space] ⇌ potassium [cytosol] | several | - | - | -
potassium proton antiporter irreversible | H+ [extracellular space] + potassium [cytosol] → H+ [cytosol] + potassium [extracellular space] | several | - | U99_RS09100 | -
ammonium transport out via K+ antiport | potassium [cytosol] + Ammonium [extracellular space] → potassium [extracellular space] + Ammonium [cytosol] | several | - | U99_RS14170 | -
magnesium transport via ABC system | ATP [cytosol] + H2O [cytosol] + magnesium [extracellular space] → ADP [cytosol] + H+ [cytosol] + magnesium [cytosol] + phosphate [cytosol] | several | 3.6.3.2 | - | -
magnesium transport in/out via permease (no H+) | magnesium [cytosol] ⇌ magnesium [extracellular space] | several | - | U99_RS15730 or U99_RS15885 | -
D-ribose transport out via ABC system | ATP [cytosol] + H2O [cytosol] + D-ribose [cytosol] → ADP [cytosol] + H+ [cytosol] + phosphate [cytosol] + D-ribose [extracellular space] | several | - | U99_RS05100 and unknown genes | -
D-ribose transport via ABC system | ATP [cytosol] + H2O [cytosol] + D-ribose [extracellular space] → ADP [cytosol] + H+ [cytosol] + phosphate [cytosol] + D-ribose [cytosol] | several | 3.6.3.17 | unknown genes and U99_RS05100) or U99_RS05105 | -

Subsystem: Transport, extracellular